Path2Models BMID000000141379: Fluorobenzoate degradation
Organism: Vibrio vulnificus (strain CMCP6)
2 reactions and 1 gene.
The model assigns no subsystems; reactions are grouped by the KEGG pathway of their KEGG reaction, so a group may be only a fragment of its pathway. Arrows are two-way because the pipeline did not curate directions.

reaction | equation | compartment | EC | gene rule | PMID
4-fluoromuconolactone lactonohydrolase | H2O + 4-Fluoromuconolactone <-> 2 H(+) + maleylacetate + fluoride | intracellular | 3.1.1.45 | VV2_0395 | -
5-fluoromuconolactone lactonohydrolase | H2O + 5-Fluoromuconolactone <-> 2 H(+) + maleylacetate + fluoride | intracellular | 3.1.1.45 | VV2_0395 | -